Generated by homology with MetaCyc database (JunGeng/Microbiota-D3): guanosine ribonucleotides de novo biosynthesis
Organism: Ruminococcus sp. 5
4 reactions and 4 genes.

- IMP + NAD+ + H2O <=> NADH + H+ + XMP in the system. IMP dehydrogenase;inosine-5'-monophosphate dehydrogenase;inosine 5'-monophosphate dehydrogenase (EC 1.1.1.205), encoded by WP_008705695.1.
- ATP + L-glutamine + H2O + XMP => AMP + L-glutamate + GMP + diphosphate + 2 H+ in the system. GMP synthase;xanthosine-5'-phosphate:L-glutamine amido-ligase (AMP-forming) (EC 6.3.5.2), encoded by WP_008705330.1.
- ATP + GMP <=> ADP + GDP in the system. GMP kinase;guanylate kinase (EC 2.7.4.8), encoded by WP_008704533.1.
- ATP + GDP => ADP + GTP in the system. GDP kinase (EC 2.7.4.6), encoded by WP_008707277.1.